Generated by homology with MetaCyc database (JunGeng/Microbiota-D3): UDP-N-acetylmuramoyl-pentapeptide biosynthesis II (lysine-containing)
Organism: Clostridium sp. HGF2
8 reactions and 10 genes.

- L-glutamate <=> D-glutamate in the system. glutamate racemase (EC 5.1.1.3), encoded by WP_008818865.1. Rhea 12816; KEGG R00260.
- ATP + UDP-N-acetyl-alpha-D-muramoyl-L-alanine + D-glutamate => ADP + H+ + phosphate + UDP-N-acetyl-alpha-D-muramoyl-L-alanyl-D-glutamate in the system. UDP-N-acetylmuramoylalanine--D-glutamate ligase;UDP-N-acetylmuramoyl-L-alaninemdashD-glutamate ligase (EC 6.3.2.9), encoded by WP_009588219.1. Rhea 16430; KEGG R02783.
- ATP + L-lysine + UDP-N-acetyl-alpha-D-muramoyl-L-alanyl-D-glutamate => ADP + UDP-N-acetyl-alpha-D-muramoyl-L-alanyl-gamma-D-glutamyl-L-lysine + H+ + phosphate in the system. UDP-N-acetylmuramoyl-L-alanyl-D-glutamate--L-lysine ligase;UDP-N-acetylmuramoyl-L-alanyl-D-glutamate--lysine ligase (EC 6.3.2.7), encoded by WP_008817191.1 or WP_009270696.1. Rhea 17970; KEGG R02786, R02785.
- ATP + UDP-N-acetyl-alpha-D-muramoyl-L-alanyl-gamma-D-glutamyl-L-lysine + D-alanyl-D-alanine => ADP + UDP-N-acetyl-alpha-D-muramoyl-L-alanyl-gamma-D-glutamyl-L-lysyl-D-alanyl-D-alanine + H+ + phosphate in the system. UDP-N-acetylmuramoyl-tripeptide--D-alanyl-D-alanine ligase (EC 6.3.2.10), encoded by WP_009271065.1. Rhea 16086; KEGG R04573.
- ATP + 2 D-alanine => ADP + D-alanyl-D-alanine + H+ + phosphate in the system. D-alanine-D-alanine ligase;D-alaninemdashD-alanine ligase;D-alanine--D-alanine ligase;D-alanine:D-alanine ligase (EC 6.3.2.4), encoded by WP_009269569.1. Rhea 11224; KEGG R01150.
- phosphoenolpyruvate + UDP-N-acetyl-alpha-D-glucosamine => phosphate + UDP-N-acetyl-alpha-D-glucosamine-enolpyruvate in the system. UDP-N-acetylglucosamine 1-carboxyvinyltransferase;UDP-N-acetylglucosamine enolpyruvyl transferase (EC 2.5.1.7), encoded by WP_002606828.1. Rhea 18682; KEGG R00660.
- NADPH + H+ + UDP-N-acetyl-alpha-D-glucosamine-enolpyruvate => NADP+ + UDP-N-acetyl-alpha-D-muramate in the system. UDP-N-acetylenolpyruvylglucosamine reductase;UDP-N-acetylenolpyruvoylglucosamine reductase (EC 1.3.1.98), encoded by WP_002610497.1 or WP_035303013.1. Rhea 12250; KEGG R03192.
- ATP + L-alanine + UDP-N-acetyl-alpha-D-muramate => ADP + UDP-N-acetyl-alpha-D-muramoyl-L-alanine + H+ + phosphate in the system. UDP-N-acetylmuramatemdashL-alanine ligase;UDP-N-acetylmuramate--L-alanine ligase;UDP-N-acetylmuramoyl--L-alanine ligase (EC 6.3.2.8), encoded by WP_002608957.1. Rhea 23373; KEGG R03193.